One subsystem of Bl_obeum_A2162 (cumbof/muODE), a genome-scale metabolic model of an organism or community that the file does not name: 9 reactions and 2 genes.

1. alpha-D-Glucose 1-phosphate 1,6-phosphomutase, EC 5.4.2.2
   Glucose-1-phosphate ⇌ D-glucose-6-phosphate  (cytosol)
   Genes: NZ_DS483518_1_244

2. D-glucose-6-phosphate aldose-ketose-isomerase, EC 5.3.1.9
   D-glucose-6-phosphate ⇌ D-fructose-6-phosphate  (cytosol)
   Genes: NZ_DS483516_1_166

3. beta-D-Glucose 6-phosphate ketol-isomerase, EC 5.3.1.9
   beta-D-Glucose 6-phosphate ⇌ D-fructose-6-phosphate  (cytosol)
   Genes: NZ_DS483516_1_166

4. alpha-D-Glucose 6-phosphate ketol-isomerase, EC 5.3.1.9
   D-glucose-6-phosphate ⇌ beta-D-Glucose 6-phosphate  (cytosol)
   Genes: NZ_DS483516_1_166

5. alpha-D-glucose 1,6-phosphomutase, EC 5.4.2.2
   Glucose-1-phosphate ⇌ beta-D-Glucose 6-phosphate  (cytosol)
   Genes: NZ_DS483518_1_244

6. D-Ribose 1,5-phosphomutase, EC 5.4.2.2
   Ribose 1-phosphate ⇌ ribose-5-phosphate  (cytosol)
   Genes: NZ_DS483518_1_244

7. alpha-D-Hexose 1-phosphate 1,6-phosphomutase, EC 5.4.2.2
   alpha-D-Hexose 1-phosphate ⇌ alpha-D-Hexose 6-phosphate  (cytosol)
   Genes: NZ_DS483518_1_244

8. D-Ribose 1,5-phosphomutase, EC 5.4.2.2
   Ribose 1-phosphate ⇌ alpha-D-Ribose 5-phosphate  (cytosol)
   Genes: NZ_DS483518_1_244

9. alpha-D-Glucose 6-phosphate ketol-isomerase, EC 5.3.1.9
   6-O-phosphonato-alpha-D-glucopyranose ⇌ 6-O-phosphonato-beta-D-fructofuranose  (cytosol)
   Genes: NZ_DS483516_1_166

Subsystem: sucrose degradation IV (sucrose phosphorylase)